Glycine, serine, alanine, and threonine metabolism in Bifidobacterium bifidum ATCC 29521
Subsystem of AGORA2 Bifidobacterium bifidum ATCC 29521, a genome-scale metabolic model of Bifidobacterium bifidum ATCC 29521, version 2.01. It holds 13 reactions and 13 genes.

- L-aspartate + ATP => 4-Phospho-L-aspartate + ADP in the cytosol. aspartate kinase, irreversible, encoded by BBBF_RS08720 or BBBF_RS08725.
- L-Aspartate 4-semialdehyde + NADP+ + phosphate <=> 4-Phospho-L-aspartate + H+ + NADPH in the cytosol. aspartate-semialdehyde dehydrogenase (EC 1.2.1.11), encoded by asd. MetaNetX MNXR832.
- S-Aminomethyldihydrolipoylprotein + 5,6,7,8-Tetrahydrofolate => Dihydrolipolprotein + 5,10-Methylenetetrahydrofolate + Ammonium in the cytosol. glycine cleavage complex (EC 2.1.2.10), encoded by unknown gene and gcvH. MetaNetX MNXR82977.
- Dihydrolipolprotein + NAD+ => H+ + Lipoylprotein + NADH in the cytosol. glycine-cleavage complex (EC 1.8.1.4), encoded by (gcvH and unknown genes and gcvH and unknown gene). MetaNetX MNXR2572.
- L-homoserine + NAD+ <=> L-Aspartate 4-semialdehyde + H+ + NADH in the cytosol. homoserine dehydrogenase (NADH) (EC 1.1.1.3), encoded by BBBF_RS01235. MetaNetX MNXR3044.
- L-homoserine + NADP+ <=> L-Aspartate 4-semialdehyde + H+ + NADPH in the cytosol. homoserine dehydrogenase (NADPH) (EC 1.1.1.3), encoded by BBBF_RS01235. MetaNetX MNXR3045.
- ATP + L-homoserine => ADP + H+ + O-phosphonato-L-homoserine(2-) in the cytosol. homoserine kinase (EC 2.7.1.39), encoded by thrB. Rhea 13988; KEGG R01771; MetaNetX MNXR100737.
- H2O + O-phosphonato-L-homoserine(2-) => phosphate + L-threonine in the cytosol. Threonine Synthase (EC 4.2.3.1), encoded by thrC. KEGG R01466; MetaNetX MNXR104846.
- L-threonine => Acetaldehyde + Glycine in the cytosol. Threonine aldolase, encoded by BBBF_RS06430.
- L-threonine => 2-Oxobutanoate + Ammonium in the cytosol. L-Threonine Deaminase (EC 4.3.1.19), encoded by ilvA. KEGG R00996; MetaNetX MNXR104714.
- 3-Phospho-D-glycerate + NAD+ <=> 3-phosphonatooxypyruvate(3-) + H+ + NADH in the cytosol. 3-Phospho-D-glycerateNAD+ 2-oxidoreductase (EC 1.1.1.95), encoded by serA or BBBF_RS06685. MetaNetX MNXR4184.
- 3-phosphonatooxypyruvate(3-) + L-glutamate => 2-Oxoglutarate + O-Phospho-L-serine in the cytosol. Phosphoserine Transaminase (EC 2.6.1.52), encoded by serC. Rhea 14332; KEGG R04173; MetaNetX MNXR103225.
- H2O + O-Phospho-L-serine => phosphate + L-serine in the cytosol. Phosphoserine Phosphatase (L-Serine) (EC 3.1.3.3), encoded by serB. Rhea 21211; KEGG R00582; MetaNetX MNXR103260.

Genes: asd, BBBF_RS08720, BBBF_RS08725, gcvH, BBBF_RS01235, thrB, serA, BBBF_RS06685, serC, serB, BBBF_RS06430, ilvA, thrC